Pathway: Carbon fixation in photosynthetic organisms - Moraxella catarrhalis 25240
KEGG pathway mcs00710
Organism: Moraxella catarrhalis 25240 (Prokaryotes > Bacteria > other Gammaproteobacteria > Moraxella)
The steps and any description are KEGG's general ones. This genome's genes are matched to them by orthology.
Class: Metabolism > Energy metabolism

Reductive pentose phosphate cycle (Calvin cycle) (module M00165, partly present):
1) CO2 + D-Ribulose 1,5-bisphosphate => 3-Phospho-D-glycerate. Reaction R00024. No gene is listed for this step.
2) 3-Phospho-D-glycerate => 3-Phospho-D-glyceroyl phosphate. ATP + 3-Phospho-D-glycerate <=> ADP + 3-Phospho-D-glyceroyl phosphate (R01512, EC 2.7.2.3). Catalysed by phosphoglycerate kinase: DR90_866.
3) 3-Phospho-D-glyceroyl phosphate => D-Glyceraldehyde 3-phosphate. D-Glyceraldehyde 3-phosphate + Orthophosphate + NAD+ <=> 3-Phospho-D-glyceroyl phosphate + NADH + H+ (R01061, EC 1.2.1.12). Catalysed by glyceraldehyde 3-phosphate dehydrogenase (phosphorylating): gapA (DR90_1269), gap (DR90_692).
4) D-Glyceraldehyde 3-phosphate <=> Glycerone phosphate (R01015, EC 5.3.1.1). Catalysed by triosephosphate isomerase (TIM): tpiA (DR90_191).
5) D-Glyceraldehyde 3-phosphate + Glycerone phosphate => D-Fructose 1,6-bisphosphate. D-Fructose 1,6-bisphosphate <=> Glycerone phosphate + D-Glyceraldehyde 3-phosphate (R01068, EC 4.1.2.13). Catalysed by fructose-bisphosphate aldolase, class II: fba (DR90_868).
6) D-Fructose 1,6-bisphosphate => D-Fructose 6-phosphate. D-Fructose 1,6-bisphosphate + H2O <=> D-Fructose 6-phosphate + Orthophosphate (R00762, EC 3.1.3.11). Catalysed by fructose-1,6-bisphosphatase I: DR90_1501.
7) D-Fructose 6-phosphate + D-Glyceraldehyde 3-phosphate <=> D-Erythrose 4-phosphate + D-Xylulose 5-phosphate (R01067, EC 2.2.1.1). Catalysed by transketolase: tkt (DR90_1383).
8) D-Erythrose 4-phosphate + Glycerone phosphate => Sedoheptulose 1,7-bisphosphate. Sedoheptulose 1,7-bisphosphate <=> Glycerone phosphate + D-Erythrose 4-phosphate (R01829, EC 4.1.2.13). Catalysed by fructose-bisphosphate aldolase, class II: fba.
9) From the product of step 7: D-Erythrose 4-phosphate + D-Fructose 6-phosphate => Sedoheptulose 7-phosphate + D-Glyceraldehyde 3-phosphate. Reaction R08575. No gene is listed for this step.
10) From the product of step 8: Sedoheptulose 1,7-bisphosphate => Sedoheptulose 7-phosphate. Reaction R01845. No gene is listed for this step.
11) Sedoheptulose 7-phosphate + D-Glyceraldehyde 3-phosphate <=> D-Ribose 5-phosphate + D-Xylulose 5-phosphate (R01641, EC 2.2.1.1). Catalysed by transketolase: tkt.
12) D-Ribose 5-phosphate <=> D-Ribulose 5-phosphate (R01056, EC 5.3.1.6). Catalysed by ribose 5-phosphate isomerase A: rpiA (DR90_818).
13) From the product of step 11: D-Xylulose 5-phosphate => D-Ribulose 5-phosphate. D-Ribulose 5-phosphate <=> D-Xylulose 5-phosphate (R01529, EC 5.1.3.1). Catalysed by ribulose-phosphate 3-epimerase: rpe (DR90_824).
14) D-Ribulose 5-phosphate => D-Ribulose 1,5-bisphosphate. Reaction R01523. No gene is listed for this step.

Further reactions:
Oxaloacetate => (S)-Malate. (S)-Malate + NAD+ <=> Oxaloacetate + NADH + H+ (R00342, EC 1.1.1.37). Catalysed by malate dehydrogenase: mdh (DR90_485).
(S)-Malate <=> Pyruvate + CO2. (S)-Malate + NADP+ <=> Pyruvate + CO2 + NADPH + H+ (R00216, EC 1.1.1.40). Catalysed by malate dehydrogenase (oxaloacetate-decarboxylating)(NADP+): maeB (DR90_1452).
